One subsystem of genome2 (anttonalberdi/metadeep), a genome-scale metabolic model of an organism or community that the file does not name: 3 reactions and 3 genes.
The model file names no subsystems; reactions are grouped by the subsystem or pathway that their identifiers have in BiGG, VMH, KEGG or MetaCyc, so a group may be only a fragment of its pathway.

1. phosphoenolpyruvate carboxykinase (ATP)
   oxaloacetate + ATP ⇌ CO2 + phosphoenolpyruvate + ADP  (cytosol)
   Genes: NODE_93_length_115124_cov_39.524972_24

2. phosphoenolpyruvate synthetase
   H2O + pyruvate + ATP ⇌ 2 H+ + phosphate + phosphoenolpyruvate + AMP  (cytosol)
   Genes: NODE_71_length_132419_cov_44.199775_114

3. malate dehydrogenase (oxaloacetate-decarboxylating)
   (S)-malate + NAD+ → pyruvate + CO2 + NADH  (cytosol)
   Genes: NODE_242_length_74186_cov_48.684734_12

Genes: NODE_71_length_132419_cov_44.199775_114, NODE_93_length_115124_cov_39.524972_24, NODE_242_length_74186_cov_48.684734_12

Subsystem: gluconeogenesis I